Dioxin degradation in Shewanella piezotolerans (strain WP3 / JCM 13877)
Subsystem of Path2Models BMID000000140839, a genome-scale metabolic model of Shewanella piezotolerans (strain WP3 / JCM 13877). It holds 2 reactions and 3 genes.
The model assigns no subsystems; reactions are grouped by the KEGG pathway of their KEGG reaction, so a group may be only a fragment of its pathway. Arrows are two-way because the pipeline did not curate directions.

- H(+) + NADH(2-) + acetyl-CoA(4-) <=> CoA + acetaldehyde + NAD(+) in the intracellular. acetaldehyde:NAD+ oxidoreductase (CoA-acetylating) (EC 1.2.1.10), encoded by swp_2623 or MetaCyc_GH6V_414_MONOMER or MetaCyc_GH6V_2385_MONOMER.
- H(+) + (3E)-2-oxohex-3-enedioate <=> CO(2) + 2-Hydroxy-2,4-pentadienoate in the intracellular. 4-Oxalocrotonate carboxy-lyase (EC 4.1.1.77), no gene assigned.

Genes: swp_2623, MetaCyc_GH6V_414_MONOMER, MetaCyc_GH6V_2385_MONOMER